1196181.4 (emmamglass/PATHGENN): Fatty acid biosynthesis
Organism: Listeria monocytogenes serotype 1/2a str. 04-5457
39 reactions and 18 genes.
The model file names no subsystems; reactions are grouped by the subsystem or pathway that their identifiers have in BiGG, VMH, KEGG or MetaCyc, so a group may be only a fragment of its pathway.
Gene identifiers with a prefix, such as lmo:lmo0814, appear to be sequence matches in KEGG and can belong to other species.

reaction | equation | compartment | EC | gene rule | PMID
rxn31275_c: C-acyltransferase(decarboxylating, oxoacyl- and enoyl-reducing) | Myristoyl-ACP + NAD <=> (2E)-Tetradecenoyl-[acp] + NADH + 2 H+ | cytosol | 1.3.1.9, 2.3.1.86 | lmo:lmo0814 or bcir:C2I06_01495 or lmo:lmo0970 | -
rxn31326_c: Fatty-Acid Synthase | HMA <=> H2O + (2E)-Tetradecenoyl-[acp] | cytosol | 2.3.1.85, 2.3.1.86, 4.2.1.59 | lmo:lmo2524 | -
rxn30116_c: C-acyltransferase(decarboxylating, oxoacyl- and enoyl-reducing and | NADP + Myristoyl-ACP <=> NADPH + 2 H+ + (2E)-Tetradecenoyl-[acp] | cytosol | 1.3.1.10, 2.3.1.85 | lmo:lmo0970 or lmo:lmo1688 | -
rxn31257_c: (3R)-3-Hydroxypalmitoyl-[acyl-carrier-protein]:NADP+ oxidoreductase | R-3-hydroxypalmitoyl-acyl-carrierprotein- + NADP + 2 H+ <=> 3-oxohexadecanoyl-acp + NADPH | cytosol | 1.1.1.100, 2.3.1.85, 2.3.1.86 | mhg:MHY_17600 or lmn:LM5578_2009 or lmn:LM5578_0042 or spoa:EQM13_17665 or lmn:LM5578_1535 | -
rxn31276_c: 3-oxoacyl-[acyl-carrier-protein] synthase | Myristoyl-ACP + Malonyl-acyl-carrierprotein- <=> CO2 + 3-oxohexadecanoyl-acp + ACP | cytosol | 2.3.1.179, 2.3.1.180, 2.3.1.41 | lmo:lmo2201 | -
rxn30156_c: FabD | Malonyl-CoA + ACP + H+ <=> Malonyl-acyl-carrierprotein- + CoA | cytosol | 2.3.1.39, 2.3.1.85, 2.3.1.86 | lmn:LM5578_2010 | -
rxn38482_c: 3-oxo-hexanoyl-[acyl-carrier protein] synthase | Butyryl-ACP + Malonyl-acyl-carrierprotein- <=> CO2 + 3-Oxohexanoyl-[acp] + ACP | cytosol | 2.3.1.179, 2.3.1.180, 2.3.1.41 | lmo:lmo2201 | -
rxn38484_c: 3-Hydroxyhexanoyl-[Acyl-Carrier Protein] Reductase | D-3-Hydroxyhexanoyl-[acp] + NADP <=> 3-Oxohexanoyl-[acp] + NADPH | cytosol | 1.1.1.100, 2.3.1.85, 2.3.1.86 | mhg:MHY_17600 or lmn:LM5578_2009 or lmn:LM5578_0042 or spoa:EQM13_17665 or lmn:LM5578_1535 | -
rxn38486_c: 3-oxo-decanoyl-[acyl-carrier protein] synthase | Octanoyl-ACP + Malonyl-acyl-carrierprotein- <=> CO2 + 3-oxodecanoyl-acp + ACP | cytosol | 2.3.1.179, 2.3.1.180, 2.3.1.41 | lmo:lmo2201 | -
rxn31255_c: (3R)-3-Hydroxydecanoyl-[acyl-carrier-protein]:NADP+ oxidoreductase | (R)-3-Hydroxydecanoyl-[acyl-carrier protein] + NADP <=> 3-oxodecanoyl-acp + NADPH + H+ | cytosol | 1.1.1.100, 2.3.1.85, 2.3.1.86 | mhg:MHY_17600 or lmn:LM5578_2009 or lmn:LM5578_0042 or spoa:EQM13_17665 or lmn:LM5578_1535 | -
rxn38490_c: Beta-Ketoacyl-Acp Synthetase | Dodecanoyl-ACP + Malonyl-acyl-carrierprotein- <=> CO2 + 3-oxotetradecanoyl-acp + ACP | cytosol | 2.3.1.179, 2.3.1.180, 2.3.1.41 | lmo:lmo2201 | -
rxn38492_c: 3-Oxo-Meristoyl-[Acyl-Carrier Protein] Reductase | HMA + NADP <=> 3-oxotetradecanoyl-acp + NADPH | cytosol | 1.1.1.100, 2.3.1.85, 2.3.1.86 | mhg:MHY_17600 or lmn:LM5578_2009 or lmn:LM5578_0042 or spoa:EQM13_17665 or lmn:LM5578_1535 | -
rxn38485_c: 3-oxo-octanoyl-[acyl-carrier protein] synthase | H+ + Hexanoyl-ACP + Malonyl-acyl-carrierprotein- <=> CO2 + 3-oxooctanoyl-acp + ACP | cytosol | 2.3.1.179, 2.3.1.180, 2.3.1.41 | lmo:lmo2201 | -
rxn31256_c: (3R)-3-Hydroxyoctanoyl-[acyl-carrier-protein]:NADP+ oxidoreductase | (R)-3-Hydroxyoctanoyl-[acyl-carrier protein] + NADP <=> 3-oxooctanoyl-acp + NADPH + H+ | cytosol | 1.1.1.100, 2.3.1.85, 2.3.1.86 | mhg:MHY_17600 or lmn:LM5578_2009 or lmn:LM5578_0042 or spoa:EQM13_17665 or lmn:LM5578_1535 | -
rxn37965_c: Acetoacetyl-[Acyl-Carrier Protein] Synthase | Acetyl-ACP + Malonyl-acyl-carrierprotein- <=> CO2 + Acetoacetyl-ACP + ACP | cytosol | 2.3.1.179, 2.3.1.180, 2.3.1.41 | lmo:lmo2201 | -
rxn31254_c: (3R)-3-Hydroxybutanoyl-[acyl-carrier protein]:NADP+ oxidoreductase | (R)-3-Hydroxybutanoyl-[acyl-carrier protein] + NADP <=> Acetoacetyl-ACP + NADPH | cytosol | 1.1.1.100, 2.3.1.85, 2.3.1.86 | mhg:MHY_17600 or lmn:LM5578_2009 or lmn:LM5578_0042 or spoa:EQM13_17665 or lmn:LM5578_1535 | -
rxn38487_c: 3-oxo-dodecanoyl-[acyl-carrier protein] synthase | Decanoyl-ACP + Malonyl-acyl-carrierprotein- <=> CO2 + 3-oxododecanoyl-acp + ACP | cytosol | 2.3.1.179, 2.3.1.180, 2.3.1.41 | lmo:lmo2201 | -
rxn38489_c: 3-Oxo-Dodecanoyl-[Acyl-Carrier Protein] Reductase | D-3-Hydroxydodecanoyl-[acp] + NADP <=> 3-oxododecanoyl-acp + NADPH | cytosol | 1.1.1.100, 2.3.1.85, 2.3.1.86 | mhg:MHY_17600 or lmn:LM5578_2009 or lmn:LM5578_0042 or spoa:EQM13_17665 or lmn:LM5578_1535 | -
rxn30096_c: 3-Oxoacyl-[Acyl-Carrier-Protein] Synthase Homolog | H+ + hexadecanoyl-acp + Malonyl-acyl-carrierprotein- <=> 3-Oxostearoyl-[acp] + CO2 + ACP | cytosol | 2.3.1.-, 2.3.1.179, 2.3.1.41 | lmo:lmo2201 | -
rxn37337_c: Acyl-Coenzyme A Ligase | Palmitate + ATP + CoA => Palmitoyl-CoA + PPi + AMP + H+ | cytosol | 6.2.1.3 | ipo:Ilyop_2170 or bgm:CAL15_20670 | -
rxn31323_c: Fatty-Acid Synthase | (R)-3-Hydroxyoctanoyl-[acyl-carrier protein] <=> H2O + (2E)-Octenoyl-[acp] | cytosol | 2.3.1.85, 2.3.1.86, 4.2.1.58 | lmo:lmo2524 | -
rxn25746_c: Trans Oct-2-Enoyl-[Acp] Reductase | Octanoyl-ACP + NAD <=> (2E)-Octenoyl-[acp] + NADH + H+ | cytosol | 1.3.1.9, 2.3.1.86 | lmo:lmo0814 or bcir:C2I06_01495 or lmo:lmo0970 | -
rxn34718_c: Enoyl-[Acyl-Carrier-Protein] Reductase (Nadph) (N-C8:0) | NADPH + H+ + (2E)-Octenoyl-[acp] <=> NADP + Octanoyl-ACP | cytosol | 1.3.1.10, 1.3.1.39, 2.3.1.85 | lmo:lmo0970 or lmo:lmo1688 | -
rxn31322_c: Fatty-Acid Synthase | D-3-Hydroxyhexanoyl-[acp] <=> H2O + (2E)-Hexenoyl-[acp] | cytosol | 2.3.1.85, 2.3.1.86, 4.2.1.58 | lmo:lmo2524 | -
rxn25745_c: Trans Hex-2-Enoyl-[Acp]-Reductase | Hexanoyl-ACP + NAD <=> (2E)-Hexenoyl-[acp] + NADH + H+ | cytosol | 1.3.1.9, 2.3.1.86 | lmo:lmo0814 or bcir:C2I06_01495 or lmo:lmo0970 | -
rxn34717_c: Enoyl-[Acyl-Carrier-Protein] Reductase (Nadph) (N-C6:0) | NADPH + H+ + (2E)-Hexenoyl-[acp] <=> NADP + Hexanoyl-ACP | cytosol | 1.3.1.10, 1.3.1.39, 2.3.1.85 | lmo:lmo0970 or lmo:lmo1688 | -
rxn31324_c: Fatty-Acid Synthase | (R)-3-Hydroxydecanoyl-[acyl-carrier protein] <=> H2O + H+ + (2E)-Decenoyl-[acp] | cytosol | 2.3.1.85, 2.3.1.86, 4.2.1.58 | lmo:lmo2524 | -
rxn31272_c: 2enoyl-acp reductase (c10:0) | Decanoyl-ACP + NAD <=> (2E)-Decenoyl-[acp] + NADH + 2 H+ | cytosol | 1.3.1.9, 2.3.1.86 | lmo:lmo0814 or bcir:C2I06_01495 or lmo:lmo0970 | -
rxn34709_c: Enoyl-[Acyl-Carrier-Protein] Reductase (Nadph) (N-C10:0) | NADPH + 2 H+ + (2E)-Decenoyl-[acp] <=> NADP + Decanoyl-ACP | cytosol | 1.3.1.10, 2.3.1.85 | lmo:lmo0970 or lmo:lmo1688 | -
rxn31321_c: Crotonoyl-[Acyl-Carrier-Protein] Hydratase | (R)-3-Hydroxybutanoyl-[acyl-carrier protein] <=> H2O + But-2-enoyl-[acyl-carrier protein] | cytosol | 4.2.1.58 | lmo:lmo2524 | -
rxn31253_c: 2enoyl-acp reductase (c4:0) | Butyryl-ACP + NAD <=> But-2-enoyl-[acyl-carrier protein] + NADH + 2 H+ | cytosol | 1.3.1.9, 2.3.1.86 | lmo:lmo0814 or bcir:C2I06_01495 or lmo:lmo0970 | -
rxn34716_c: Enoyl-[Acyl-Carrier-Protein] Reductase (Nadph) (N-C4:0) | NADPH + 2 H+ + But-2-enoyl-[acyl-carrier protein] <=> NADP + Butyryl-ACP | cytosol | 1.3.1.10 | lmo:lmo0970 or lmo:lmo1688 | -
rxn31325_c: Fatty-Acid Synthase | D-3-Hydroxydodecanoyl-[acp] <=> H2O + (2E)-Dodecenoyl-[acp] | cytosol | 2.3.1.85, 2.3.1.86, 4.2.1.58 | lmo:lmo2524 | -
rxn25749_c: Trans Dodec-2-Enoyl-[Acp] Reductase | Dodecanoyl-ACP + NAD <=> (2E)-Dodecenoyl-[acp] + NADH + 2 H+ | cytosol | 1.3.1.9, 2.3.1.86 | lmo:lmo0814 or bcir:C2I06_01495 or lmo:lmo0970 | -
rxn34710_c: Enoyl-[Acyl-Carrier-Protein] Reductase (Nadph) (N-C12:0) | NADPH + 2 H+ + (2E)-Dodecenoyl-[acp] <=> NADP + Dodecanoyl-ACP | cytosol | 1.3.1.10, 1.3.1.39, 2.3.1.85 | lmo:lmo0970 or lmo:lmo1688 | -
rxn31327_c: Fatty-Acid Synthase | 2 H+ + R-3-hydroxypalmitoyl-acyl-carrierprotein- <=> H2O + (2E)-Hexadecenoyl-[acp] | cytosol | 2.3.1.85, 2.3.1.86, 4.2.1.61 | lmo:lmo2524 | -
rxn31277_c: 2enoyl-acp reductase (c16:0) | hexadecanoyl-acp + NAD <=> (2E)-Hexadecenoyl-[acp] + NADH + H+ | cytosol | 1.3.1.9, 2.3.1.86 | lmo:lmo0814 or bcir:C2I06_01495 or lmo:lmo0970 | -
rxn31887_c: Hexadecanoyl-[Acyl-Carrier Protein:Malonyl-Coa | NADPH + H+ + (2E)-Hexadecenoyl-[acp] <=> NADP + hexadecanoyl-acp | cytosol | 1.3.1.10, 2.3.1.85 | lmo:lmo0970 or lmo:lmo1688 | -
rxn38011_c: ACCOACr | ATP + Acetyl-CoA + H2CO3 => ADP + Phosphate + H+ + Malonyl-CoA | cytosol | 6.4.1.2 | lmo:lmo1572 or lmo:lmo1573 or lmo:lmo1357 or lmo:lmo1356 | -